Glycerolipid metabolism in Saccharomyces cerevisiae S288C
Subsystem of Model Exported from COBRA Toolbox (hongzhonglu/yeast_GEM_multi_omics_analysis), a genome-scale metabolic model of Saccharomyces cerevisiae S288C. It holds 163 reactions and 26 genes.

1. alcohol dehydrogenase (glycerol, NADP)
   D-glyceraldehyde + H+ + NADPH -> glycerol + NADP(+)  (cytoplasm)
   Genes: YPR1 or GRE3

2. dihydroxyacetone kinase
   ATP + glycerone -> ADP + dihydroxyacetone phosphate + H+  (cytoplasm)
   Genes: DAK2 or DAK1

3. glycerol-3-phosphatase
   glycerol 3-phosphate + H2O -> glycerol + phosphate  (cytoplasm)
   Genes: GPP2 or GPP1

4. glycerol-3-phosphate acyltransferase (16:0), ER membrane
   2 H+ + palmitoyl-CoA + glycerol 3-phosphate -> coenzyme A + 1-acyl-sn-glycerol 3-phosphate (16:0)  (cytoplasm)
   Genes: SCT1 or GPT2
   Note: model.S(1281,1000) curated (PR #222)

5. 1-acyl-sn-glycerol-3-phosphate acyltransferase (1-16:0, 2-16:1), ER membrane
   palmitoleoyl-CoA(4-) + 1-acyl-sn-glycerol 3-phosphate (16:0) -> coenzyme A + phosphatidate (1-16:0, 2-16:1)  (cytoplasm)
   Genes: ALE1

6. glycerol-3-phosphate acyltransferase (16:1), ER membrane
   2 H+ + palmitoleoyl-CoA(4-) + glycerol 3-phosphate -> coenzyme A + 1-acyl-sn-glycerol 3-phosphate (16:1)  (cytoplasm)
   Genes: SCT1 or GPT2
   Note: model.S(1281,1001) curated (PR #222)

7. 1-acyl-sn-glycerol-3-phosphate acyltransferase (1-16:1, 2-16:1), ER membrane
   palmitoleoyl-CoA(4-) + 1-acyl-sn-glycerol 3-phosphate (16:1) -> coenzyme A + phosphatidate (1-16:1, 2-16:1)  (cytoplasm)
   Genes: ALE1

8. PA phosphatase (1-16:1, 2-16:1), ER membrane
   H2O + phosphatidate (1-16:1, 2-16:1) -> 2 H+ + phosphate + diglyceride (1-16:1, 2-16:1)  (cytoplasm)
   Genes: PAH1
   Note: model.S(1281,1038) curated (PR #222)

9. diacylglycerol acyltransferase (1-16:1, 2-16:1, 3-16:0), ER membrane
   palmitoyl-CoA + diglyceride (1-16:1, 2-16:1) -> coenzyme A + triglyceride (1-16:1, 2-16:1, 3-16:0)  (cytoplasm)
   Genes: ARE1 or ARE2 or DGA1

10. diacylglycerol acyltransferase (1-16:1, 2-16:1, 3-16:1), ER membrane
   palmitoleoyl-CoA(4-) + diglyceride (1-16:1, 2-16:1) -> coenzyme A + triglyceride (1-16:1, 2-16:1, 3-16:1)  (cytoplasm)
   Genes: ARE1 or ARE2 or DGA1

11. diacylglycerol acyltransferase (1-16:1, 2-16:1, 3-18:0), ER membrane
   stearoyl-CoA + diglyceride (1-16:1, 2-16:1) -> coenzyme A + triglyceride (1-16:1, 2-16:1, 3-18:0)  (cytoplasm)
   Genes: ARE1 or ARE2 or DGA1

12. diacylglycerol acyltransferase (1-16:1, 2-16:1, 3-18:1), ER membrane
   oleoyl-CoA + diglyceride (1-16:1, 2-16:1) -> coenzyme A + triglyceride (1-16:1, 2-16:1, 3-18:1)  (cytoplasm)
   Genes: ARE1 or ARE2 or DGA1

13. PC (1-16:0, 2-18:1) diacylglycerol (1-16:1, 2-16:1) acyltransferase, ER membrane
   diglyceride (1-16:1, 2-16:1) + phosphatidylcholine (1-16:0, 2-18:1) <-> triglyceride (1-16:1, 2-16:1, 3-18:1) + 1-acylglycerophosphocholine (16:0)  (cytoplasm)
   Genes: LRO1

14. PC (1-16:0, 2-16:1) diacylglycerol (1-16:0, 2-16:1) acyltransferase, ER membrane
   diglyceride (1-16:0, 2-16:1) + phosphatidylcholine (1-16:0, 2-16:1) <-> triglyceride (1-16:0, 2-16:1, 3-16:1) + 1-acylglycerophosphocholine (16:0)  (cytoplasm)
   Genes: LRO1

15. PC (1-16:1, 2-16:1) diacylglycerol (1-16:0, 2-16:1) acyltransferase, ER membrane
   diglyceride (1-16:0, 2-16:1) + phosphatidylcholine (1-16:1, 2-16:1) <-> triglyceride (1-16:0, 2-16:1, 3-16:1) + 1-acylglycerophosphocholine (16:1)  (cytoplasm)
   Genes: LRO1

16. PC (1-16:1, 2-18:1) diacylglycerol (1-16:0, 2-16:1) acyltransferase, ER membrane
   diglyceride (1-16:0, 2-16:1) + phosphatidylcholine (1-16:1, 2-18:1) <-> triglyceride (1-16:0, 2-16:1, 3-18:1) + 1-acylglycerophosphocholine (16:1)  (cytoplasm)
   Genes: LRO1

17. glycerol-3-phosphate acyltransferase (18:0), ER membrane
   2 H+ + stearoyl-CoA + glycerol 3-phosphate -> coenzyme A + 1-acyl-sn-glycerol 3-phosphate (18:0)  (cytoplasm)
   Genes: GPT2
   Note: model.S(1281,1002) curated (PR #222)

18. 1-acyl-sn-glycerol-3-phosphate acyltransferase (1-18:0, 2-16:1), ER membrane
   palmitoleoyl-CoA(4-) + 1-acyl-sn-glycerol 3-phosphate (18:0) -> coenzyme A + phosphatidate (1-18:0, 2-16:1)  (cytoplasm)
   Genes: ALE1

19. glycerol-3-phosphate acyltransferase (18:1), ER membrane
   2 H+ + oleoyl-CoA + glycerol 3-phosphate -> coenzyme A + 1-acyl-sn-glycerol 3-phosphate (18:1)  (cytoplasm)
   Genes: GPT2
   Note: model.S(1281,1003) curated (PR #222)

20. 1-acyl-sn-glycerol-3-phosphate acyltransferase (1-18:1, 2-16:1), ER membrane
   palmitoleoyl-CoA(4-) + 1-acyl-sn-glycerol 3-phosphate (18:1) -> coenzyme A + phosphatidate (1-18:1, 2-16:1)  (cytoplasm)
   Genes: ALE1

21. PA phosphatase (1-18:1, 2-16:1), ER membrane
   H2O + phosphatidate (1-18:1, 2-16:1) -> 2 H+ + phosphate + diglyceride (1-18:1, 2-16:1)  (cytoplasm)
   Genes: PAH1
   Note: model.S(1281,1042) curated (PR #222)

22. diacylglycerol acyltransferase (1-18:1, 2-16:1, 3-16:0), ER membrane
   palmitoyl-CoA + diglyceride (1-18:1, 2-16:1) -> coenzyme A + triglyceride (1-18:1, 2-16:1, 3-16:0)  (cytoplasm)
   Genes: ARE1 or ARE2 or DGA1

23. diacylglycerol acyltransferase (1-18:1, 2-16:1, 3-16:1), ER membrane
   palmitoleoyl-CoA(4-) + diglyceride (1-18:1, 2-16:1) -> coenzyme A + triglyceride (1-18:1, 2-16:1, 3-16:1)  (cytoplasm)
   Genes: ARE1 or ARE2 or DGA1

24. PE (1-16:1, 2-16:1) diacylglycerol (1-18:1, 2-16:1) acyltransferase, ER membrane
   diglyceride (1-18:1, 2-16:1) + phosphatidylethanolamine (1-16:1, 2-16:1) <-> triglyceride (1-18:1, 2-16:1, 3-16:1) + 1-acylglycerophosphoethanolamine (16:1)  (cytoplasm)
   Genes: LRO1

25. diacylglycerol acyltransferase (1-18:1, 2-16:1, 3-18:0), ER membrane
   stearoyl-CoA + diglyceride (1-18:1, 2-16:1) -> coenzyme A + triglyceride (1-18:1, 2-16:1, 3-18:0)  (cytoplasm)
   Genes: ARE1 or ARE2 or DGA1

26. diacylglycerol acyltransferase (1-18:1, 2-16:1, 3-18:1), ER membrane
   oleoyl-CoA + diglyceride (1-18:1, 2-16:1) -> coenzyme A + triglyceride (1-18:1, 2-16:1, 3-18:1)  (cytoplasm)
   Genes: ARE1 or ARE2 or DGA1

27. dihydroxyacetone phosphate acyltransferase (16:0), ER membrane
   2 H+ + palmitoyl-CoA + dihydroxyacetone phosphate -> coenzyme A + acylglycerone phosphate (16:0)  (cytoplasm)
   Genes: SCT1 or GPT2
   Note: model.S(1281,1004) curated (PR #222)

28. dihydroxyacetone phosphate acyltransferase (16:1), ER membrane
   2 H+ + palmitoleoyl-CoA(4-) + dihydroxyacetone phosphate -> coenzyme A + acylglycerone phosphate (16:1)  (cytoplasm)
   Genes: SCT1 or GPT2
   Note: model.S(1281,1005) curated (PR #222)

29. dihydroxyacetone phosphate acyltransferase (18:0), ER membrane
   2 H+ + stearoyl-CoA + dihydroxyacetone phosphate -> coenzyme A + acylglycerone phosphate (18:0)  (cytoplasm)
   Genes: GPT2
   Note: model.S(1281,1006) curated (PR #222)

30. dihydroxyacetone phosphate acyltransferase (18:1), ER membrane
   2 H+ + oleoyl-CoA + dihydroxyacetone phosphate -> coenzyme A + acylglycerone phosphate (18:1)  (cytoplasm)
   Genes: GPT2
   Note: model.S(1281,1007) curated (PR #222)

31. glycerol-3-phosphate acyltransferase (16:0), lipid particle
   glycerol 3-phosphate + 2 H+ + palmitoyl-CoA -> coenzyme A + 1-acyl-sn-glycerol 3-phosphate (16:0)  (cytoplasm)
   Genes: GPT2
   Note: model.S(1281,1008) curated (PR #222)

32. 1-acyl-sn-glycerol-3-phosphate acyltransferase (1-16:0, 2-18:1), lipid particle
   oleoyl-CoA + 1-acyl-sn-glycerol 3-phosphate (16:0) -> coenzyme A + phosphatidate (1-16:0, 2-18:1)  (cytoplasm)
   Genes: SLC1 or TGL4 or TGL5

33. glycerol-3-phosphate acyltransferase (16:1), lipid particle
   glycerol 3-phosphate + 2 H+ + palmitoleoyl-CoA(4-) -> coenzyme A + 1-acyl-sn-glycerol 3-phosphate (16:1)  (cytoplasm)
   Genes: GPT2
   Note: model.S(1281,1009) curated (PR #222)

34. 1-acyl-sn-glycerol-3-phosphate acyltransferase (1-16:1, 2-18:1), lipid particle
   oleoyl-CoA + 1-acyl-sn-glycerol 3-phosphate (16:1) -> coenzyme A + phosphatidate (1-16:1, 2-18:1)  (cytoplasm)
   Genes: SLC1 or TGL4 or TGL5

35. glycerol-3-phosphate acyltransferase (18:0), lipid particle
   glycerol 3-phosphate + 2 H+ + stearoyl-CoA -> coenzyme A + 1-acyl-sn-glycerol 3-phosphate (18:0)  (cytoplasm)
   Genes: GPT2
   Note: model.S(1281,1010) curated (PR #222)

36. 1-acyl-sn-glycerol-3-phosphate acyltransferase (1-18:0, 2-18:1), lipid particle
   oleoyl-CoA + 1-acyl-sn-glycerol 3-phosphate (18:0) -> coenzyme A + phosphatidate (1-18:0, 2-18:1)  (cytoplasm)
   Genes: SLC1 or TGL4 or TGL5

37. glycerol-3-phosphate acyltransferase (18:1), lipid particle
   glycerol 3-phosphate + 2 H+ + oleoyl-CoA -> coenzyme A + 1-acyl-sn-glycerol 3-phosphate (18:1)  (cytoplasm)
   Genes: GPT2
   Note: model.S(1281,1011) curated (PR #222)

38. 1-acyl-sn-glycerol-3-phosphate acyltransferase (1-18:1, 2-18:1), lipid particle
   oleoyl-CoA + 1-acyl-sn-glycerol 3-phosphate (18:1) -> coenzyme A + phosphatidate (1-18:1, 2-18:1)  (cytoplasm)
   Genes: SLC1 or TGL4 or TGL5

39. dihydroxyacetone phosphate acyltransferase (16:0), lipid particle
   dihydroxyacetone phosphate + 2 H+ + palmitoyl-CoA -> coenzyme A + acylglycerone phosphate (16:0)  (cytoplasm)
   Genes: GPT2
   Note: model.S(605,1012) curated (PR #222)

40. dihydroxyacetone phosphate acyltransferase (16:1), lipid particle
   dihydroxyacetone phosphate + 2 H+ + palmitoleoyl-CoA(4-) -> coenzyme A + acylglycerone phosphate (16:1)  (cytoplasm)
   Genes: GPT2
   Note: model.S(605,1013) curated (PR #222)

41. dihydroxyacetone phosphate acyltransferase (18:0), lipid particle
   dihydroxyacetone phosphate + 2 H+ + stearoyl-CoA -> coenzyme A + acylglycerone phosphate (18:0)  (cytoplasm)
   Genes: GPT2
   Note: model.S(605,1014) curated (PR #222)

42. dihydroxyacetone phosphate acyltransferase (18:1), lipid particle
   dihydroxyacetone phosphate + 2 H+ + oleoyl-CoA -> coenzyme A + acylglycerone phosphate (18:1)  (cytoplasm)
   Genes: GPT2
   Note: model.S(605,1015) curated (PR #222)

43. PA phosphatase (1-18:1, 2-18:1), ER membrane
   H2O + phosphatidate (1-18:1, 2-18:1) -> 2 H+ + phosphate + diglyceride (1-18:1, 2-18:1)  (cytoplasm)
   Genes: PAH1
   Note: model.S(1281,1043) curated (PR #222)

44. diacylglycerol acyltransferase (1-18:1, 2-18:1, 3-16:0), ER membrane
   palmitoyl-CoA + diglyceride (1-18:1, 2-18:1) -> coenzyme A + triglyceride (1-18:1, 2-18:1, 3-16:0)  (cytoplasm)
   Genes: ARE1 or ARE2 or DGA1

45. diacylglycerol acyltransferase (1-18:1, 2-18:1, 3-16:1), ER membrane
   palmitoleoyl-CoA(4-) + diglyceride (1-18:1, 2-18:1) -> coenzyme A + triglyceride (1-18:1, 2-18:1, 3-16:1)  (cytoplasm)
   Genes: ARE1 or ARE2 or DGA1

46. diacylglycerol acyltransferase (1-18:1, 2-18:1, 3-18:0), ER membrane
   stearoyl-CoA + diglyceride (1-18:1, 2-18:1) -> coenzyme A + triglyceride (1-18:1, 2-18:1, 3-18:0)  (cytoplasm)
   Genes: ARE1 or ARE2 or DGA1

47. diacylglycerol acyltransferase (1-18:1, 2-18:1, 3-18:1), ER membrane
   oleoyl-CoA + diglyceride (1-18:1, 2-18:1) -> coenzyme A + triglyceride (1-18:1, 2-18:1, 3-18:1)  (cytoplasm)
   Genes: ARE1 or ARE2 or DGA1

48. diacylglycerol acyltransferase (1-16:0, 2-16:1, 3-16:0), ER membrane
   palmitoyl-CoA + diglyceride (1-16:0, 2-16:1) -> coenzyme A + triglyceride (1-16:0, 2-16:1, 3-16:0)  (cytoplasm)
   Genes: ARE1 or ARE2 or DGA1

49. diacylglycerol acyltransferase (1-16:0, 2-18:1, 3-16:0), ER membrane
   palmitoyl-CoA + diglyceride (1-16:0, 2-18:1) -> coenzyme A + triglyceride (1-16:0, 2-18:1, 3-16:0)  (cytoplasm)
   Genes: ARE1 or ARE2 or DGA1

50. diacylglycerol acyltransferase (1-16:1, 2-18:1, 3-16:0), ER membrane
   palmitoyl-CoA + diglyceride (1-16:1, 2-18:1) -> coenzyme A + triglyceride (1-16:1, 2-18:1, 3-16:0)  (cytoplasm)
   Genes: ARE1 or ARE2 or DGA1

51. diacylglycerol acyltransferase (1-18:0, 2-16:1, 3-16:0), ER membrane
   palmitoyl-CoA + diglyceride (1-18:0, 2-16:1) -> coenzyme A + triglyceride (1-18:0, 2-16:1, 3-16:0)  (cytoplasm)
   Genes: ARE1 or ARE2 or DGA1

52. diacylglycerol acyltransferase (1-18:0, 2-18:1, 3-16:0), ER membrane
   palmitoyl-CoA + diglyceride (1-18:0, 2-18:1) -> coenzyme A + triglyceride (1-18:0, 2-18:1, 3-16:0)  (cytoplasm)
   Genes: ARE1 or ARE2 or DGA1

53. diacylglycerol acyltransferase (1-16:0, 2-16:1, 3-16:1), ER membrane
   palmitoleoyl-CoA(4-) + diglyceride (1-16:0, 2-16:1) -> coenzyme A + triglyceride (1-16:0, 2-16:1, 3-16:1)  (cytoplasm)
   Genes: ARE1 or ARE2 or DGA1

54. diacylglycerol acyltransferase (1-16:0, 2-18:1, 3-16:1), ER membrane
   palmitoleoyl-CoA(4-) + diglyceride (1-16:0, 2-18:1) -> coenzyme A + triglyceride (1-16:0, 2-18:1, 3-16:1)  (cytoplasm)
   Genes: ARE1 or ARE2 or DGA1

55. diacylglycerol acyltransferase (1-16:1, 2-18:1, 3-16:1), ER membrane
   palmitoleoyl-CoA(4-) + diglyceride (1-16:1, 2-18:1) -> coenzyme A + triglyceride (1-16:1, 2-18:1, 3-16:1)  (cytoplasm)
   Genes: ARE1 or ARE2 or DGA1

56. diacylglycerol acyltransferase (1-18:0, 2-16:1, 3-16:1), ER membrane
   palmitoleoyl-CoA(4-) + diglyceride (1-18:0, 2-16:1) -> coenzyme A + triglyceride (1-18:0, 2-16:1, 3-16:1)  (cytoplasm)
   Genes: ARE1 or ARE2 or DGA1

57. diacylglycerol acyltransferase (1-18:0, 2-18:1, 3-16:1), ER membrane
   palmitoleoyl-CoA(4-) + diglyceride (1-18:0, 2-18:1) -> coenzyme A + triglyceride (1-18:0, 2-18:1, 3-16:1)  (cytoplasm)
   Genes: ARE1 or ARE2 or DGA1

58. diacylglycerol acyltransferase (1-16:0, 2-16:1, 3-18:0), ER membrane
   stearoyl-CoA + diglyceride (1-16:0, 2-16:1) -> coenzyme A + triglyceride (1-16:0, 2-16:1, 3-18:0)  (cytoplasm)
   Genes: ARE1 or ARE2 or DGA1

59. diacylglycerol acyltransferase (1-16:0, 2-18:1, 3-18:0), ER membrane
   stearoyl-CoA + diglyceride (1-16:0, 2-18:1) -> coenzyme A + triglyceride (1-16:0, 2-18:1, 3-18:0)  (cytoplasm)
   Genes: ARE1 or ARE2 or DGA1

60. diacylglycerol acyltransferase (1-16:1, 2-18:1, 3-18:0), ER membrane
   stearoyl-CoA + diglyceride (1-16:1, 2-18:1) -> coenzyme A + triglyceride (1-16:1, 2-18:1, 3-18:0)  (cytoplasm)
   Genes: ARE1 or ARE2 or DGA1

61. diacylglycerol acyltransferase (1-18:0, 2-16:1, 3-18:0), ER membrane
   stearoyl-CoA + diglyceride (1-18:0, 2-16:1) -> coenzyme A + triglyceride (1-18:0, 2-16:1, 3-18:0)  (cytoplasm)
   Genes: ARE1 or ARE2 or DGA1

62. diacylglycerol acyltransferase (1-18:0, 2-18:1, 3-18:0), ER membrane
   stearoyl-CoA + diglyceride (1-18:0, 2-18:1) -> coenzyme A + triglyceride (1-18:0, 2-18:1, 3-18:0)  (cytoplasm)
   Genes: ARE1 or ARE2 or DGA1

63. diacylglycerol acyltransferase (1-16:0, 2-16:1, 3-18:1), ER membrane
   oleoyl-CoA + diglyceride (1-16:0, 2-16:1) -> coenzyme A + triglyceride (1-16:0, 2-16:1, 3-18:1)  (cytoplasm)
   Genes: ARE1 or ARE2 or DGA1

64. diacylglycerol acyltransferase (1-16:0, 2-18:1, 3-18:1), ER membrane
   oleoyl-CoA + diglyceride (1-16:0, 2-18:1) -> coenzyme A + triglyceride (1-16:0, 2-18:1, 3-18:1)  (cytoplasm)
   Genes: ARE1 or ARE2 or DGA1

65. diacylglycerol acyltransferase (1-16:1, 2-18:1, 3-18:1), ER membrane
   oleoyl-CoA + diglyceride (1-16:1, 2-18:1) -> coenzyme A + triglyceride (1-16:1, 2-18:1, 3-18:1)  (cytoplasm)
   Genes: ARE1 or ARE2 or DGA1

66. diacylglycerol acyltransferase (1-18:0, 2-16:1, 3-18:1), ER membrane
   oleoyl-CoA + diglyceride (1-18:0, 2-16:1) -> coenzyme A + triglyceride (1-18:0, 2-16:1, 3-18:1)  (cytoplasm)
   Genes: ARE1 or ARE2 or DGA1

67. diacylglycerol acyltransferase (1-18:0, 2-18:1, 3-18:1), ER membrane
   oleoyl-CoA + diglyceride (1-18:0, 2-18:1) -> coenzyme A + triglyceride (1-18:0, 2-18:1, 3-18:1)  (cytoplasm)
   Genes: ARE1 or ARE2 or DGA1

68. lysoPA phosphatase (16:0), cytoplasm
   H2O + 1-acyl-sn-glycerol 3-phosphate (16:0) -> 2 H+ + phosphate + 1-monoglyceride (16:0)  (cytoplasm)
   Genes: PHM8
   Note: model.S(601,1914) curated (PR #222)

69. lysoPA phosphatase (16:1), cytoplasm
   H2O + 1-acyl-sn-glycerol 3-phosphate (16:1) -> 2 H+ + phosphate + 1-monoglyceride (16:1)  (cytoplasm)
   Genes: PHM8
   Note: model.S(601,1915) curated (PR #222)

70. lysoPA phosphatase (18:0), cytoplasm
   H2O + 1-acyl-sn-glycerol 3-phosphate (18:0) -> 2 H+ + phosphate + 1-monoglyceride (18:0)  (cytoplasm)
   Genes: PHM8
   Note: model.S(601,1916) curated (PR #222)

71. lysoPA phosphatase (18:1), cytoplasm
   H2O + 1-acyl-sn-glycerol 3-phosphate (18:1) -> 2 H+ + phosphate + 1-monoglyceride (18:1)  (cytoplasm)
   Genes: PHM8
   Note: model.S(601,1917) curated (PR #222)

72. lysoPA phosphatase (16:0), vacuolar membrane
   H2O + 1-acyl-sn-glycerol 3-phosphate (16:0) -> phosphate + 2 H+ + 1-monoglyceride (16:0)  (cytoplasm)
   Genes: DPP1
   Note: model.S(1658,1918) curated (PR #222)

73. lysoPA phosphatase (16:1), vacuolar membrane
   H2O + 1-acyl-sn-glycerol 3-phosphate (16:1) -> phosphate + 2 H+ + 1-monoglyceride (16:1)  (cytoplasm)
   Genes: DPP1
   Note: model.S(1658,1919) curated (PR #222)

74. lysoPA phosphatase (18:0), vacuolar membrane
   H2O + 1-acyl-sn-glycerol 3-phosphate (18:0) -> phosphate + 2 H+ + 1-monoglyceride (18:0)  (cytoplasm)
   Genes: DPP1
   Note: model.S(1658,1920) curated (PR #222)

75. lysoPA phosphatase (18:1), vacuolar membrane
   H2O + 1-acyl-sn-glycerol 3-phosphate (18:1) -> phosphate + 2 H+ + 1-monoglyceride (18:1)  (cytoplasm)
   Genes: DPP1
   Note: model.S(1658,1921) curated (PR #222)

76. TAG lipase (1-16:0, 2-16:1, 3-16:0), lipid particle
   triglyceride (1-16:0, 2-16:1, 3-16:0) + H2O -> H+ + palmitate + diglyceride (1-16:0, 2-16:1)  (cytoplasm)
   Genes: LDH1 or TGL4 or TGL3 or TGL5 or ATG15

77. TAG lipase (1-16:0, 2-16:1, 3-16:1), lipid particle
   triglyceride (1-16:0, 2-16:1, 3-16:1) + H2O -> H+ + palmitoleate + diglyceride (1-16:0, 2-16:1)  (cytoplasm)
   Genes: LDH1 or TGL4 or TGL3 or TGL5

78. TAG lipase (1-16:0, 2-16:1, 3-18:0), lipid particle
   triglyceride (1-16:0, 2-16:1, 3-18:0) + H2O -> H+ + stearate + diglyceride (1-16:0, 2-16:1)  (cytoplasm)
   Genes: LDH1 or TGL4 or TGL3 or TGL5

79. TAG lipase (1-16:0, 2-16:1, 3-18:1), lipid particle
   triglyceride (1-16:0, 2-16:1, 3-18:1) + H2O -> H+ + oleate + diglyceride (1-16:0, 2-16:1)  (cytoplasm)
   Genes: LDH1 or TGL4 or TGL3 or TGL5

80. TAG lipase (1-16:1, 2-16:1, 3-16:0), lipid particle
   triglyceride (1-16:1, 2-16:1, 3-16:0) + H2O -> H+ + palmitate + diglyceride (1-16:1, 2-16:1)  (cytoplasm)
   Genes: LDH1 or TGL4 or TGL3 or TGL5

81. TAG lipase (1-16:1, 2-16:1, 3-16:1), lipid particle
   triglyceride (1-16:1, 2-16:1, 3-16:1) + H2O -> H+ + palmitoleate + diglyceride (1-16:1, 2-16:1)  (cytoplasm)
   Genes: LDH1 or TGL4 or TGL3 or TGL5

82. TAG lipase (1-16:1, 2-16:1, 3-18:0), lipid particle
   triglyceride (1-16:1, 2-16:1, 3-18:0) + H2O -> H+ + stearate + diglyceride (1-16:1, 2-16:1)  (cytoplasm)
   Genes: LDH1 or TGL4 or TGL3 or TGL5

83. TAG lipase (1-16:1, 2-16:1, 3-18:1), lipid particle
   triglyceride (1-16:1, 2-16:1, 3-18:1) + H2O -> H+ + oleate + diglyceride (1-16:1, 2-16:1)  (cytoplasm)
   Genes: LDH1 or TGL4 or TGL3 or TGL5

84. TAG lipase (1-18:0, 2-16:1, 3-16:0), lipid particle
   triglyceride (1-18:0, 2-16:1, 3-16:0) + H2O -> H+ + palmitate + diglyceride (1-18:0, 2-16:1)  (cytoplasm)
   Genes: LDH1 or TGL4 or TGL3 or TGL5

85. TAG lipase (1-18:0, 2-16:1, 3-16:1), lipid particle
   triglyceride (1-18:0, 2-16:1, 3-16:1) + H2O -> H+ + palmitoleate + diglyceride (1-18:0, 2-16:1)  (cytoplasm)
   Genes: LDH1 or TGL4 or TGL3 or TGL5

86. TAG lipase (1-18:0, 2-16:1, 3-18:0), lipid particle
   triglyceride (1-18:0, 2-16:1, 3-18:0) + H2O -> H+ + stearate + diglyceride (1-18:0, 2-16:1)  (cytoplasm)
   Genes: LDH1 or TGL4 or TGL3 or TGL5

87. TAG lipase (1-18:0, 2-16:1, 3-18:1), lipid particle
   triglyceride (1-18:0, 2-16:1, 3-18:1) + H2O -> H+ + oleate + diglyceride (1-18:0, 2-16:1)  (cytoplasm)
   Genes: LDH1 or TGL4 or TGL3 or TGL5

88. TAG lipase (1-18:1, 2-16:1, 3-16:0), lipid particle
   triglyceride (1-18:1, 2-16:1, 3-16:0) + H2O -> H+ + palmitate + diglyceride (1-18:1, 2-16:1)  (cytoplasm)
   Genes: LDH1 or TGL4 or TGL3 or TGL5

89. TAG lipase (1-18:1, 2-16:1, 3-16:1), lipid particle
   triglyceride (1-18:1, 2-16:1, 3-16:1) + H2O -> H+ + palmitoleate + diglyceride (1-18:1, 2-16:1)  (cytoplasm)
   Genes: LDH1 or TGL4 or TGL3 or TGL5

90. TAG lipase (1-18:1, 2-16:1, 3-18:0), lipid particle
   triglyceride (1-18:1, 2-16:1, 3-18:0) + H2O -> H+ + stearate + diglyceride (1-18:1, 2-16:1)  (cytoplasm)
   Genes: LDH1 or TGL4 or TGL3 or TGL5

91. TAG lipase (1-18:1, 2-16:1, 3-18:1), lipid particle
   triglyceride (1-18:1, 2-16:1, 3-18:1) + H2O -> H+ + oleate + diglyceride (1-18:1, 2-16:1)  (cytoplasm)
   Genes: LDH1 or TGL4 or TGL3 or TGL5

92. TAG lipase (1-16:0, 2-18:1, 3-16:0), lipid particle
   triglyceride (1-16:0, 2-18:1, 3-16:0) + H2O -> H+ + palmitate + diglyceride (1-16:0, 2-18:1)  (cytoplasm)
   Genes: LDH1 or TGL4 or TGL3 or TGL5

93. TAG lipase (1-16:0, 2-18:1, 3-16:1), lipid particle
   triglyceride (1-16:0, 2-18:1, 3-16:1) + H2O -> H+ + palmitoleate + diglyceride (1-16:0, 2-18:1)  (cytoplasm)
   Genes: LDH1 or TGL4 or TGL3 or TGL5

94. TAG lipase (1-16:0, 2-18:1, 3-18:0), lipid particle
   triglyceride (1-16:0, 2-18:1, 3-18:0) + H2O -> H+ + stearate + diglyceride (1-16:0, 2-18:1)  (cytoplasm)
   Genes: LDH1 or TGL4 or TGL3 or TGL5

95. TAG lipase (1-16:0, 2-18:1, 3-18:1), lipid particle
   triglyceride (1-16:0, 2-18:1, 3-18:1) + H2O -> H+ + oleate + diglyceride (1-16:0, 2-18:1)  (cytoplasm)
   Genes: LDH1 or TGL4 or TGL3 or TGL5

96. TAG lipase (1-16:1, 2-18:1, 3-16:0), lipid particle
   triglyceride (1-16:1, 2-18:1, 3-16:0) + H2O -> H+ + palmitate + diglyceride (1-16:1, 2-18:1)  (cytoplasm)
   Genes: LDH1 or TGL4 or TGL3 or TGL5

97. TAG lipase (1-16:1, 2-18:1, 3-16:1), lipid particle
   triglyceride (1-16:1, 2-18:1, 3-16:1) + H2O -> H+ + palmitoleate + diglyceride (1-16:1, 2-18:1)  (cytoplasm)
   Genes: LDH1 or TGL4 or TGL3 or TGL5

98. TAG lipase (1-16:1, 2-18:1, 3-18:0), lipid particle
   triglyceride (1-16:1, 2-18:1, 3-18:0) + H2O -> H+ + stearate + diglyceride (1-16:1, 2-18:1)  (cytoplasm)
   Genes: LDH1 or TGL4 or TGL3 or TGL5

99. TAG lipase (1-16:1, 2-18:1, 3-18:1), lipid particle
   triglyceride (1-16:1, 2-18:1, 3-18:1) + H2O -> H+ + oleate + diglyceride (1-16:1, 2-18:1)  (cytoplasm)
   Genes: LDH1 or TGL4 or TGL3 or TGL5

100. TAG lipase (1-18:0, 2-18:1, 3-16:0), lipid particle
   triglyceride (1-18:0, 2-18:1, 3-16:0) + H2O -> H+ + palmitate + diglyceride (1-18:0, 2-18:1)  (cytoplasm)
   Genes: LDH1 or TGL4 or TGL3 or TGL5

101. TAG lipase (1-18:0, 2-18:1, 3-16:1), lipid particle
   triglyceride (1-18:0, 2-18:1, 3-16:1) + H2O -> H+ + palmitoleate + diglyceride (1-18:0, 2-18:1)  (cytoplasm)
   Genes: LDH1 or TGL4 or TGL3 or TGL5

102. TAG lipase (1-18:0, 2-18:1, 3-18:0), lipid particle
   triglyceride (1-18:0, 2-18:1, 3-18:0) + H2O -> H+ + stearate + diglyceride (1-18:0, 2-18:1)  (cytoplasm)
   Genes: LDH1 or TGL4 or TGL3 or TGL5

103. TAG lipase (1-18:0, 2-18:1, 3-18:1), lipid particle
   triglyceride (1-18:0, 2-18:1, 3-18:1) + H2O -> H+ + oleate + diglyceride (1-18:0, 2-18:1)  (cytoplasm)
   Genes: LDH1 or TGL4 or TGL3 or TGL5

104. TAG lipase (1-18:1, 2-18:1, 3-16:0), lipid particle
   triglyceride (1-18:1, 2-18:1, 3-16:0) + H2O -> H+ + palmitate + diglyceride (1-18:1, 2-18:1)  (cytoplasm)
   Genes: LDH1 or TGL4 or TGL3 or TGL5

105. TAG lipase (1-18:1, 2-18:1, 3-16:1), lipid particle
   triglyceride (1-18:1, 2-18:1, 3-16:1) + H2O -> H+ + palmitoleate + diglyceride (1-18:1, 2-18:1)  (cytoplasm)
   Genes: LDH1 or TGL4 or TGL3 or TGL5

106. TAG lipase (1-18:1, 2-18:1, 3-18:0), lipid particle
   triglyceride (1-18:1, 2-18:1, 3-18:0) + H2O -> H+ + stearate + diglyceride (1-18:1, 2-18:1)  (cytoplasm)
   Genes: LDH1 or TGL4 or TGL3 or TGL5

107. TAG lipase (1-18:1, 2-18:1, 3-18:1), lipid particle
   triglyceride (1-18:1, 2-18:1, 3-18:1) + H2O -> H+ + oleate + diglyceride (1-18:1, 2-18:1)  (cytoplasm)
   Genes: LDH1 or TGL4 or TGL3 or TGL5

108. MAG lipase (1-16:0), lipid particle
   H2O + 1-monoglyceride (16:0) -> H+ + palmitate + glycerol  (cytoplasm)
   Genes: YJU3

109. MAG lipase (1-16:1), lipid particle
   H2O + 1-monoglyceride (16:1) -> H+ + palmitoleate + glycerol  (cytoplasm)
   Genes: YJU3

110. MAG lipase (1-18:0), lipid particle
   H2O + 1-monoglyceride (18:0) -> H+ + stearate + glycerol  (cytoplasm)
   Genes: YJU3

111. MAG lipase (1-18:1), lipid particle
   H2O + 1-monoglyceride (18:1) -> H+ + oleate + glycerol  (cytoplasm)
   Genes: YJU3

112. PC phospholipase A2 (1-16:0, 2-16:1), lipid particle
   H2O + phosphatidylcholine (1-16:0, 2-16:1) -> H+ + palmitoleate + 1-acylglycerophosphocholine (16:0)  (cytoplasm)
   Genes: TGL4

113. PC phospholipase A2 (1-16:1, 2-16:1), lipid particle
   H2O + phosphatidylcholine (1-16:1, 2-16:1) -> H+ + palmitoleate + 1-acylglycerophosphocholine (16:1)  (cytoplasm)
   Genes: TGL4

114. PC phospholipase A2 (1-18:0, 2-16:1), lipid particle
   H2O + phosphatidylcholine (1-18:0, 2-16:1) -> H+ + palmitoleate + 1-acylglycerophosphocholine (18:0)  (cytoplasm)
   Genes: TGL4

115. PC phospholipase A2 (1-18:1, 2-16:1), lipid particle
   H2O + phosphatidylcholine (1-18:1, 2-16:1) -> H+ + palmitoleate + 1-acylglycerophosphocholine (18:1)  (cytoplasm)
   Genes: TGL4

116. PC phospholipase A2 (1-16:0, 2-18:1), lipid particle
   H2O + phosphatidylcholine (1-16:0, 2-18:1) -> H+ + oleate + 1-acylglycerophosphocholine (16:0)  (cytoplasm)
   Genes: TGL4

117. PC phospholipase A2 (1-16:1, 2-18:1), lipid particle
   H2O + phosphatidylcholine (1-16:1, 2-18:1) -> H+ + oleate + 1-acylglycerophosphocholine (16:1)  (cytoplasm)
   Genes: TGL4

118. PC phospholipase A2 (1-18:0, 2-18:1), lipid particle
   H2O + phosphatidylcholine (1-18:0, 2-18:1) -> H+ + oleate + 1-acylglycerophosphocholine (18:0)  (cytoplasm)
   Genes: TGL4

119. PC phospholipase A2 (1-18:1, 2-18:1), lipid particle
   H2O + phosphatidylcholine (1-18:1, 2-18:1) -> H+ + oleate + 1-acylglycerophosphocholine (18:1)  (cytoplasm)
   Genes: TGL4

120. PE phospholipase A2 (1-16:0, 2-16:1), lipid particle
   H2O + phosphatidylethanolamine (1-16:0, 2-16:1) -> H+ + palmitoleate + 1-acylglycerophosphoethanolamine (16:0)  (cytoplasm)
   Genes: TGL4

121. PE phospholipase A2 (1-16:1, 2-16:1), lipid particle
   H2O + phosphatidylethanolamine (1-16:1, 2-16:1) -> H+ + palmitoleate + 1-acylglycerophosphoethanolamine (16:1)  (cytoplasm)
   Genes: TGL4

122. PE phospholipase A2 (1-18:0, 2-16:1), lipid particle
   H2O + phosphatidylethanolamine (1-18:0, 2-16:1) -> H+ + palmitoleate + 1-acylglycerophosphoethanolamine (18:0)  (cytoplasm)
   Genes: TGL4

123. PE phospholipase A2 (1-18:1, 2-16:1), lipid particle
   H2O + phosphatidylethanolamine (1-18:1, 2-16:1) -> H+ + palmitoleate + 1-acylglycerophosphoethanolamine (18:1)  (cytoplasm)
   Genes: TGL4

124. PE phospholipase A2 (1-16:0, 2-18:1), lipid particle
   H2O + phosphatidylethanolamine (1-16:0, 2-18:1) -> H+ + oleate + 1-acylglycerophosphoethanolamine (16:0)  (cytoplasm)
   Genes: TGL4

125. PE phospholipase A2 (1-16:1, 2-18:1), lipid particle
   H2O + phosphatidylethanolamine (1-16:1, 2-18:1) -> H+ + oleate + 1-acylglycerophosphoethanolamine (16:1)  (cytoplasm)
   Genes: TGL4

126. PE phospholipase A2 (1-18:0, 2-18:1), lipid particle
   H2O + phosphatidylethanolamine (1-18:0, 2-18:1) -> H+ + oleate + 1-acylglycerophosphoethanolamine (18:0)  (cytoplasm)
   Genes: TGL4

127. PE phospholipase A2 (1-18:1, 2-18:1), lipid particle
   H2O + phosphatidylethanolamine (1-18:1, 2-18:1) -> H+ + oleate + 1-acylglycerophosphoethanolamine (18:1)  (cytoplasm)
   Genes: TGL4

128. PA kinase (1-16:0, 2-16:1), Golgi membrane
   phosphatidate (1-16:0, 2-16:1) + H+ + ATP <-> ADP + 1,2-diacylglycerol 3-diphosphate (1-16:0, 2-16:1)  (cytoplasm)
   Note: model.S(1640,2934) curated (PR #222)

129. PA kinase (1-16:1, 2-16:1), Golgi membrane
   phosphatidate (1-16:1, 2-16:1) + H+ + ATP <-> ADP + 1,2-diacylglycerol 3-diphosphate (1-16:1, 2-16:1)  (cytoplasm)
   Note: model.S(1640,2935) curated (PR #222)

130. PA kinase (1-18:0, 2-16:1), Golgi membrane
   phosphatidate (1-18:0, 2-16:1) + H+ + ATP <-> ADP + 1,2-diacylglycerol 3-diphosphate (1-18:0, 2-16:1)  (cytoplasm)
   Note: model.S(1640,2936) curated (PR #222)

131. PA kinase (1-18:1, 2-16:1), Golgi membrane
   phosphatidate (1-18:1, 2-16:1) + H+ + ATP <-> ADP + 1,2-diacylglycerol 3-diphosphate (1-18:1, 2-16:1)  (cytoplasm)
   Note: model.S(1640,2937) curated (PR #222)

132. PA kinase (1-16:0, 2-18:1), Golgi membrane
   phosphatidate (1-16:0, 2-18:1) + H+ + ATP <-> ADP + 1,2-diacylglycerol 3-diphosphate (1-16:0, 2-18:1)  (cytoplasm)
   Note: model.S(1640,2938) curated (PR #222)

133. PA kinase (1-16:1, 2-18:1), Golgi membrane
   phosphatidate (1-16:1, 2-18:1) + H+ + ATP <-> ADP + 1,2-diacylglycerol 3-diphosphate (1-16:1, 2-18:1)  (cytoplasm)
   Note: model.S(1640,2939) curated (PR #222)

134. PA kinase (1-18:0, 2-18:1), Golgi membrane
   phosphatidate (1-18:0, 2-18:1) + H+ + ATP <-> ADP + 1,2-diacylglycerol 3-diphosphate (1-18:0, 2-18:1)  (cytoplasm)
   Note: model.S(1640,2940) curated (PR #222)

135. PA kinase (1-18:1, 2-18:1), Golgi membrane
   phosphatidate (1-18:1, 2-18:1) + H+ + ATP <-> ADP + 1,2-diacylglycerol 3-diphosphate (1-18:1, 2-18:1)  (cytoplasm)
   Note: model.S(1640,2941) curated (PR #222)

136. acyl-CoA:sn-glycerol-3-phosphate 1-O-acyltransferase
   Acyl-CoA + 1-acyl-sn-glycerol 3-phosphate <-> coenzyme A + 1,2-diacyl-sn-glycerol 3-phosphate  (cytoplasm)
   Genes: ICT1 or LOA1
   Note: added after new annotation (PR #142)

137. D-Glyceraldehyde:NAD+ oxidoreductase
   D-glyceraldehyde + H2O + NAD <-> 2 H+ + NADH + D-Glycerate  (cytoplasm)
   Genes: HFD1
   Note: added after new annotation (PR #142)

138. Glycerol-2-phosphate phosphohydrolase
   H2O + glycerol 2-phosphate(2-) -> glycerol + phosphate  (cytoplasm)

139. glycerol-1-phosphate phosphohydrolase
   H2O + glycerol 1-phosphate -> glycerol + phosphate  (cytoplasm)
   Genes: GPP1 or GPP2
   Note: added after the Biolog update (PR #149); glycerol 1-phosphate_P Source

140. PA phosphatase (1-16:0, 2-16:1), vacuolar membrane
   phosphatidate (1-16:0, 2-16:1) + H2O -> phosphate + diglyceride (1-16:0, 2-16:1) + 2 H+  (cytoplasm)
   Genes: DPP1
   Note: model.S(1658,1044) curated (PR #222)

141. PA phosphatase (1-16:0, 2-18:1), vacuolar membrane
   H2O + phosphatidate (1-16:0, 2-18:1) -> phosphate + diglyceride (1-16:0, 2-18:1) + 2 H+  (cytoplasm)
   Genes: DPP1
   Note: model.S(1658,1045) curated (PR #222)

142. PA phosphatase (1-16:1, 2-16:1), vacuolar membrane
   H2O + phosphatidate (1-16:1, 2-16:1) -> phosphate + diglyceride (1-16:1, 2-16:1) + 2 H+  (cytoplasm)
   Genes: DPP1
   Note: model.S(1658,1046) curated (PR #222)

143. PA phosphatase (1-16:1, 2-18:1), vacuolar membrane
   H2O + phosphatidate (1-16:1, 2-18:1) -> phosphate + diglyceride (1-16:1, 2-18:1) + 2 H+  (cytoplasm)
   Genes: DPP1
   Note: model.S(1658,1047) curated (PR #222)

144. PA phosphatase (1-18:0, 2-16:1), vacuolar membrane
   H2O + phosphatidate (1-18:0, 2-16:1) -> phosphate + diglyceride (1-18:0, 2-16:1) + 2 H+  (cytoplasm)
   Genes: DPP1
   Note: model.S(1658,1048) curated (PR #222)

145. PA phosphatase (1-18:0, 2-18:1), vacuolar membrane
   H2O + phosphatidate (1-18:0, 2-18:1) -> phosphate + diglyceride (1-18:0, 2-18:1) + 2 H+  (cytoplasm)
   Genes: DPP1
   Note: model.S(1658,1049) curated (PR #222)

146. PA phosphatase (1-18:1, 2-16:1), vacuolar membrane
   H2O + phosphatidate (1-18:1, 2-16:1) -> phosphate + diglyceride (1-18:1, 2-16:1) + 2 H+  (cytoplasm)
   Genes: DPP1
   Note: model.S(1658,1050) curated (PR #222)

147. PA phosphatase (1-18:1, 2-18:1), vacuolar membrane
   H2O + phosphatidate (1-18:1, 2-18:1) -> phosphate + diglyceride (1-18:1, 2-18:1) + 2 H+  (cytoplasm)
   Genes: DPP1
   Note: model.S(1658,1051) curated (PR #222)

148. DGPP phosphatase (1-16:0, 2-16:1), vacuolar membrane
   H2O + 1,2-diacylglycerol 3-diphosphate (1-16:0, 2-16:1) -> phosphatidate (1-16:0, 2-16:1) + phosphate + 2 H+  (cytoplasm)
   Genes: DPP1
   Note: model.S(1658,1898) curated (PR #222)

149. PA kinase (1-16:0, 2-16:1), vacuolar membrane
   phosphatidate (1-16:0, 2-16:1) + H+ + ATP <-> ADP + 1,2-diacylglycerol 3-diphosphate (1-16:0, 2-16:1)  (cytoplasm)
   Note: model.S(1658,2942) curated (PR #222)

150. DGPP phosphatase (1-16:1, 2-16:1), vacuolar membrane
   H2O + 1,2-diacylglycerol 3-diphosphate (1-16:1, 2-16:1) -> phosphate + phosphatidate (1-16:1, 2-16:1) + 2 H+  (cytoplasm)
   Genes: DPP1
   Note: model.S(1658,1899) curated (PR #222)

151. PA kinase (1-16:1, 2-16:1), vacuolar membrane
   phosphatidate (1-16:1, 2-16:1) + H+ + ATP <-> ADP + 1,2-diacylglycerol 3-diphosphate (1-16:1, 2-16:1)  (cytoplasm)
   Note: model.S(1658,2943) curated (PR #222)

152. DGPP phosphatase (1-18:0, 2-16:1), vacuolar membrane
   H2O + 1,2-diacylglycerol 3-diphosphate (1-18:0, 2-16:1) -> phosphate + phosphatidate (1-18:0, 2-16:1) + 2 H+  (cytoplasm)
   Genes: DPP1
   Note: model.S(1658,1900) curated (PR #222)

153. PA kinase (1-18:0, 2-16:1), vacuolar membrane
   phosphatidate (1-18:0, 2-16:1) + H+ + ATP <-> ADP + 1,2-diacylglycerol 3-diphosphate (1-18:0, 2-16:1)  (cytoplasm)
   Note: model.S(1658,2944) curated (PR #222)

154. DGPP phosphatase (1-18:1, 2-16:1), vacuolar membrane
   H2O + 1,2-diacylglycerol 3-diphosphate (1-18:1, 2-16:1) -> phosphate + phosphatidate (1-18:1, 2-16:1) + 2 H+  (cytoplasm)
   Genes: DPP1
   Note: model.S(1658,1901) curated (PR #222)

155. PA kinase (1-18:1, 2-16:1), vacuolar membrane
   phosphatidate (1-18:1, 2-16:1) + H+ + ATP <-> ADP + 1,2-diacylglycerol 3-diphosphate (1-18:1, 2-16:1)  (cytoplasm)
   Note: model.S(1658,2945) curated (PR #222)

156. DGPP phosphatase (1-16:0, 2-18:1), vacuolar membrane
   H2O + 1,2-diacylglycerol 3-diphosphate (1-16:0, 2-18:1) -> phosphate + phosphatidate (1-16:0, 2-18:1) + 2 H+  (cytoplasm)
   Genes: DPP1
   Note: model.S(1658,1902) curated (PR #222)

157. PA kinase (1-16:0, 2-18:1), vacuolar membrane
   phosphatidate (1-16:0, 2-18:1) + H+ + ATP <-> ADP + 1,2-diacylglycerol 3-diphosphate (1-16:0, 2-18:1)  (cytoplasm)
   Note: model.S(1658,2946) curated (PR #222)

158. DGPP phosphatase (1-16:1, 2-18:1), vacuolar membrane
   H2O + 1,2-diacylglycerol 3-diphosphate (1-16:1, 2-18:1) -> phosphate + phosphatidate (1-16:1, 2-18:1) + 2 H+  (cytoplasm)
   Genes: DPP1
   Note: model.S(1658,1903) curated (PR #222)

159. PA kinase (1-16:1, 2-18:1), vacuolar membrane
   phosphatidate (1-16:1, 2-18:1) + H+ + ATP <-> ADP + 1,2-diacylglycerol 3-diphosphate (1-16:1, 2-18:1)  (cytoplasm)
   Note: model.S(1658,2947) curated (PR #222)

160. DGPP phosphatase (1-18:0, 2-18:1), vacuolar membrane
   H2O + 1,2-diacylglycerol 3-diphosphate (1-18:0, 2-18:1) -> phosphate + phosphatidate (1-18:0, 2-18:1) + 2 H+  (cytoplasm)
   Genes: DPP1
   Note: model.S(1658,1904) curated (PR #222)

161. PA kinase (1-18:0, 2-18:1), vacuolar membrane
   phosphatidate (1-18:0, 2-18:1) + H+ + ATP <-> ADP + 1,2-diacylglycerol 3-diphosphate (1-18:0, 2-18:1)  (cytoplasm)
   Note: model.S(1658,2948) curated (PR #222)

162. DGPP phosphatase (1-18:1, 2-18:1), vacuolar membrane
   H2O + 1,2-diacylglycerol 3-diphosphate (1-18:1, 2-18:1) -> phosphate + phosphatidate (1-18:1, 2-18:1) + 2 H+  (cytoplasm)
   Genes: DPP1
   Note: model.S(1658,1905) curated (PR #222)

163. PA kinase (1-18:1, 2-18:1), vacuolar membrane
   phosphatidate (1-18:1, 2-18:1) + H+ + ATP <-> ADP + 1,2-diacylglycerol 3-diphosphate (1-18:1, 2-18:1)  (cytoplasm)
   Note: model.S(1658,2949) curated (PR #222)